One subsystem of matlab_r5 (LabFisUFV/lista-GEM), a genome-scale metabolic model of Rhodotorula toruloides: 75 reactions and 15 genes.

- 3-oxooctadecanoyl-CoA + CoA -> acetyl-CoA + palmitoyl-CoA in the peroxisome. acetyl-CoA C-acyltransferase (palmitoyl-CoA) (EC 2.3.1.16), encoded by RHTO_00300 or RHTO_02848 or RHTO_07118. Included by getModelFromHomology
- oxygen + palmitoyl-CoA -> hexadec-2-enoyl-CoA + hydrogen peroxide in the peroxisome. acyl-CoA oxidase (hexadecanoyl-CoA) (EC 1.3.3.6), encoded by RHTO_03890. Included by getModelFromHomology
- 3-oxohexacosanoyl-CoA + CoA -> acetyl-CoA + tetracosanoyl-CoA in the peroxisome. acetyl-CoA C-acyltransferase (tetracosanoyl-CoA) (EC 2.3.1.16), encoded by RHTO_00300 or RHTO_02848 or RHTO_07118. Included by getModelFromHomology
- oxygen + tetracosanoyl-CoA -> hydrogen peroxide + trans-tetracos-2-enoyl-CoA in the peroxisome. acyl-CoA oxidase (tetracosanoyl-CoA) (EC 1.3.3.6), encoded by RHTO_03890. Included by getModelFromHomology
- 3-oxopalmitoyl-CoA + CoA -> acetyl-CoA + myristoyl-CoA in the peroxisome. acetyl-CoA C-acyltransferase (myristoyl-CoA) (EC 2.3.1.16), encoded by RHTO_00300 or RHTO_02848 or RHTO_07118. Included by getModelFromHomology
- myristoyl-CoA + oxygen -> hydrogen peroxide + trans-tetradec-2-enoyl-CoA in the peroxisome. acyl-CoA oxidase (tetradecanoyl-CoA) (EC 1.3.3.6), encoded by RHTO_03890. Included by getModelFromHomology
- 2 acetyl-CoA -> acetoacetyl-CoA + CoA in the cytoplasm. acetyl-CoA C-acetyltransferase (EC 2.3.1.9), encoded by RHTO_02048. Included by getModelFromHomology
- 2 acetyl-CoA -> acetoacetyl-CoA + CoA in the mitochondrion. acetyl-CoA C-acetyltransferase (EC 2.3.1.9), encoded by RHTO_02048. Included by getModelFromHomology
- 3-oxotetradecanoyl-CoA + CoA -> acetyl-CoA + lauroyl-CoA in the peroxisome. acetyl-CoA C-acyltransferase (lauroyl-CoA) (EC 2.3.1.16), encoded by RHTO_00300 or RHTO_02848 or RHTO_07118. Included by getModelFromHomology
- lauroyl-CoA + oxygen -> hydrogen peroxide + trans-dodec-2-enoyl-CoA in the peroxisome. acyl-CoA oxidase (dodecanoyl-CoA) (EC 1.3.3.6), encoded by RHTO_03890. Included by getModelFromHomology
- 3-oxodecanoyl-CoA + CoA -> acetyl-CoA + octanoyl-CoA in the peroxisome. acetyl-CoA C-acyltransferase (octanoyl-CoA) (EC 2.3.1.16), encoded by RHTO_00300 or RHTO_02848 or RHTO_07118. Included by getModelFromHomology
- octanoyl-CoA + oxygen -> hydrogen peroxide + trans-oct-2-enoyl-CoA in the peroxisome. acyl-CoA oxidase (octanoyl-CoA) (EC 1.3.3.6), encoded by RHTO_03890. Included by getModelFromHomology
- 3-oxolauroyl-CoA + CoA -> acetyl-CoA + decanoyl-CoA in the peroxisome. acetyl-CoA C-acyltransferase (decanoyl-CoA) (EC 2.3.1.16), encoded by RHTO_00300 or RHTO_02848 or RHTO_07118. Included by getModelFromHomology
- decanoyl-CoA + oxygen -> hydrogen peroxide + trans-dec-2-enoyl-CoA in the peroxisome. acyl-CoA oxidase (decanoyl-CoA) (EC 1.3.3.6), encoded by RHTO_03890. Included by getModelFromHomology
- acetyl-CoA + ATP + bicarbonate -> ADP + H+ + malonyl-CoA + phosphate in the mitochondrion. acetyl-Coa carboxylase (EC 6.3.4.14, 6.4.1.2), encoded by RHTO_02004. Included by getModelFromHomology
- acetyl-CoA + ATP + bicarbonate -> ADP + H+ + malonyl-CoA + phosphate in the cytoplasm. acetyl-CoA carboxylase, reaction (EC 6.3.4.14), encoded by RHTO_02161 and RHTO_02004. Identified from homology to Yarrowia lipolytica
- acetyl-CoA + 21 H+ + 7 malonyl-CoA + 14 NADPH -> 7 CO2 + 7 CoA + 7 H2O + 14 NADP(+) + palmitoyl-CoA in the cytoplasm. fatty-acyl-CoA synthase (n-C16:0CoA) (EC 2.3.1.86), encoded by RHTO_02032 and RHTO_02139. Included by getModelFromHomology
- acetyl-CoA + 24 H+ + 8 malonyl-CoA + 16 NADPH -> 8 CO2 + 8 CoA + 8 H2O + 16 NADP(+) + stearoyl-CoA in the cytoplasm. fatty-acyl-CoA synthase (n-C18:0CoA) (EC 2.3.1.86), encoded by RHTO_02032 and RHTO_02139. Included by getModelFromHomology
- hexacosanoyl-CoA + oxygen -> hydrogen peroxide + trans-hexacos-2-enoyl-CoA in the peroxisome. acyl-CoA oxidase (hexacosanoyl-CoA) (EC 1.3.3.6), encoded by RHTO_03890. Included by getModelFromHomology
- H+ + NADPH + trans-but-2-enoyl-ACP -> NADP(+) + butanoyl-ACP in the mitochondrion. enoyl-ACP reductase (butanoyl-ACP) (EC 1.3.1.104), encoded by RHTO_00685. Identified from homology to Yarrowia lipolytica
- H+ + NADPH + trans-hex-2-enoyl-ACP -> NADP(+) + hexanoyl-ACP in the mitochondrion. enoyl-ACP reductase (hexanoyl-ACP) (EC 1.3.1.104), encoded by RHTO_00685. Identified from homology to Yarrowia lipolytica
- H+ + NADPH + trans-oct-2-enoyl-ACP -> NADP(+) + octanoyl-ACP in the mitochondrion. enoyl-ACP reductase (octanoyl-ACP) (EC 1.3.1.104), encoded by RHTO_00685. Identified from homology to Yarrowia lipolytica
- lauroyl-CoA + malonyl-CoA + H+ -> CO2 + CoA + 3-oxotetradecanoyl-CoA in the endoplasmic reticulum membrane. elongase I (3-oxotetradecanoyl-CoA) (EC 2.3.1.199), encoded by RHTO_02657. Included by getModelFromHomology
- H+ + 3-oxotetradecanoyl-CoA + NADPH -> NADP(+) + (S)-3-hydroxytetradecanoyl-CoA in the endoplasmic reticulum membrane. B-ketoacyl-CoA reductase ((S)-3-hydroxytetradecanoyl-CoA) (EC 1.1.1.330), encoded by RHTO_05562. Included by getModelFromHomology
- (S)-3-hydroxytetradecanoyl-CoA <-> H2O + trans-tetradec-2-enoyl-CoA in the endoplasmic reticulum membrane. B-hydroxyacyl-CoA dehydratase (trans-tetradec-2-enoyl-CoA) (EC 4.2.1.134), encoded by RHTO_03657. Included by getModelFromHomology
- H+ + NADPH + trans-tetradec-2-enoyl-CoA -> myristoyl-CoA + NADP(+) in the endoplasmic reticulum membrane. trans-2-enoyl-CoA reductase (n-C14:0CoA) (EC 1.3.1.93), encoded by RHTO_05958. Included by getModelFromHomology
- malonyl-CoA + H+ + myristoyl-CoA -> CO2 + CoA + 3-oxopalmitoyl-CoA in the endoplasmic reticulum membrane. elongase I (3-oxopalmitoyl-CoA) (EC 2.3.1.199), encoded by RHTO_02657. Included by getModelFromHomology
- H+ + 3-oxopalmitoyl-CoA + NADPH -> NADP(+) + (S)-3-hydroxypalmitoyl-CoA in the endoplasmic reticulum membrane. B-ketoacyl-CoA reductase ((S)-3-hydroxypalmitoyl-CoA) (EC 1.1.1.330), encoded by RHTO_05562. Included by getModelFromHomology
- (S)-3-hydroxypalmitoyl-CoA <-> H2O + trans-hexadec-2-enoyl-CoA in the endoplasmic reticulum membrane. B-hydroxyacyl-CoA dehydratase (trans-hexadec-2-enoyl-CoA) (EC 4.2.1.134), encoded by RHTO_03657. Included by getModelFromHomology
- H+ + NADPH + trans-hexadec-2-enoyl-CoA -> palmitoyl-CoA + NADP(+) in the endoplasmic reticulum membrane. trans-2-enoyl-CoA reductase (n-C16:0CoA) (EC 1.3.1.93), encoded by RHTO_05958. Included by getModelFromHomology
- malonyl-CoA + H+ + palmitoyl-CoA -> CO2 + CoA + 3-oxooctadecanoyl-CoA in the endoplasmic reticulum membrane. elongase II (3-oxooctadecanoyl-CoA) (EC 2.3.1.199), encoded by RHTO_02657. Included by getModelFromHomology
- H+ + 3-oxooctadecanoyl-CoA + NADPH -> NADP(+) + 3-hydroxyoctadecanoyl-CoA in the endoplasmic reticulum membrane. B-ketoacyl-CoA reductase (3-hydroxyoctadecanoyl-CoA) (EC 1.1.1.330), encoded by RHTO_05562. Included by getModelFromHomology
- 3-hydroxyoctadecanoyl-CoA <-> H2O + trans-octadec-2-enoyl-CoA in the endoplasmic reticulum membrane. B-hydroxyacyl-CoA dehydratase (trans-octadec-2-enoyl-CoA) (EC 4.2.1.134), encoded by RHTO_03657. Included by getModelFromHomology
- H+ + NADPH + trans-octadec-2-enoyl-CoA -> stearoyl-CoA + NADP(+) in the endoplasmic reticulum membrane. trans-2-enoyl-CoA reductase (n-C18:0CoA) (EC 1.3.1.93), encoded by RHTO_05958. Included by getModelFromHomology
- malonyl-CoA + H+ + stearoyl-CoA -> CO2 + CoA + 3-oxoicosanoyl-CoA in the endoplasmic reticulum membrane. elongase II or III (3-oxoicosanoyl-CoA) (EC 2.3.1.199), encoded by RHTO_02657. Included by getModelFromHomology
- H+ + 3-oxoicosanoyl-CoA + NADPH -> NADP(+) + 3-hydroxyicosanoyl-CoA in the endoplasmic reticulum membrane. B-ketoacyl-CoA reductase (3-hydroxyicosanoyl-CoA) (EC 1.1.1.330), encoded by RHTO_05562. Included by getModelFromHomology
- 3-hydroxyicosanoyl-CoA <-> H2O + trans-icos-2-enoyl-CoA in the endoplasmic reticulum membrane. B-hydroxyacyl-CoA dehydratase (trans-icos-2-enoyl-CoA) (EC 4.2.1.134), encoded by RHTO_03657. Included by getModelFromHomology
- H+ + NADPH + trans-icos-2-enoyl-CoA -> icosanoyl-CoA + NADP(+) in the endoplasmic reticulum membrane. trans-2-enoyl-CoA reductase (n-C20:0CoA) (EC 1.3.1.93), encoded by RHTO_05958. Included by getModelFromHomology
- malonyl-CoA + H+ + icosanoyl-CoA -> CO2 + CoA + 3-oxodocosanoyl-CoA in the endoplasmic reticulum membrane. elongase II or III (3-oxodocosanoyl-CoA) (EC 2.3.1.199), encoded by RHTO_02657. Included by getModelFromHomology
- H+ + 3-oxodocosanoyl-CoA + NADPH -> NADP(+) + 3-hydroxydocosanoyl-CoA in the endoplasmic reticulum membrane. B-ketoacyl-CoA reductase (3-hydroxydocosanoyl-CoA) (EC 1.1.1.330), encoded by RHTO_05562. Included by getModelFromHomology
- 3-hydroxydocosanoyl-CoA <-> H2O + trans-docos-2-enoyl-CoA in the endoplasmic reticulum membrane. B-hydroxyacyl-CoA dehydratase (trans-docos-2-enoyl-CoA) (EC 4.2.1.134), encoded by RHTO_03657. Included by getModelFromHomology
- H+ + NADPH + trans-docos-2-enoyl-CoA -> docosanoyl-CoA + NADP(+) in the endoplasmic reticulum membrane. trans-2-enoyl-CoA reductase (n-C22:0CoA) (EC 1.3.1.93), encoded by RHTO_05958. Included by getModelFromHomology
- malonyl-CoA + H+ + docosanoyl-CoA -> CO2 + CoA + 3-oxotetracosanoyl-CoA in the endoplasmic reticulum membrane. elongase II or III (3-oxotetracosanoyl-CoA) (EC 2.3.1.199), encoded by RHTO_02657. Included by getModelFromHomology
- H+ + 3-oxotetracosanoyl-CoA + NADPH -> NADP(+) + 3-hydroxytetracosanoyl-CoA in the endoplasmic reticulum membrane. B-ketoacyl-CoA reductase (3-hydroxytetracosanoyl-CoA) (EC 1.1.1.330), encoded by RHTO_05562. Included by getModelFromHomology
- 3-hydroxytetracosanoyl-CoA <-> H2O + trans-tetracos-2-enoyl-CoA in the endoplasmic reticulum membrane. B-hydroxyacyl-CoA dehydratase (trans-tetracos-2-enoyl-CoA) (EC 4.2.1.134), encoded by RHTO_03657. Included by getModelFromHomology
- H+ + NADPH + trans-tetracos-2-enoyl-CoA -> tetracosanoyl-CoA + NADP(+) in the endoplasmic reticulum membrane. trans-2-enoyl-CoA reductase (n-C24:0CoA) (EC 1.3.1.93), encoded by RHTO_05958. Included by getModelFromHomology
- malonyl-CoA + H+ + tetracosanoyl-CoA -> CO2 + CoA + 3-oxohexacosanoyl-CoA in the endoplasmic reticulum membrane. elongase III (3-oxohexacosanoyl-CoA) (EC 2.3.1.199), encoded by RHTO_02657. Included by getModelFromHomology
- H+ + 3-oxohexacosanoyl-CoA + NADPH -> NADP(+) + (S)-3-hydroxyhexacosanoyl-CoA in the endoplasmic reticulum membrane. B-ketoacyl-CoA reductase ((S)-3-hydroxyhexacosanoyl-CoA) (EC 1.1.1.330), encoded by RHTO_05562. Included by getModelFromHomology
- (S)-3-hydroxyhexacosanoyl-CoA <-> H2O + trans-hexacos-2-enoyl-CoA in the endoplasmic reticulum membrane. B-hydroxyacyl-CoA dehydratase (trans-hexacos-2-enoyl-CoA) (EC 4.2.1.134), encoded by RHTO_03657. Included by getModelFromHomology
- H+ + NADPH + trans-hexacos-2-enoyl-CoA -> NADP(+) + hexacosanoyl-CoA in the endoplasmic reticulum membrane. trans-2-enoyl-CoA reductase (n-C26:0CoA) (EC 1.3.1.93), encoded by RHTO_05958. Included by getModelFromHomology
- H+ + stearoyl-CoA + oxygen + NADH -> 2 H2O + NAD + oleoyl-CoA in the endoplasmic reticulum membrane. stearoyl-CoA desaturase (n-C18:0CoA -> n-C18:1CoA), ER membrane (EC 1.14.19.1), encoded by RHTO_03911. Included by getModelFromHomology
- H+ + palmitoyl-CoA + oxygen + NADH -> 2 H2O + palmitoleoyl-CoA(4-) + NAD in the endoplasmic reticulum membrane. palmitoyl-CoA desaturase (n-C16:0CoA -> n-C16:1CoA), ER membrane (EC 1.14.19.1), encoded by RHTO_03911. Included by getModelFromHomology
- oxygen + palmitoleoyl-CoA(4-) -> hydrogen peroxide + trans-2,cis-9-hexadecadienoyl-CoA in the peroxisome. acyl-CoA oxidase (palmitoleoyl-CoA) (EC 1.3.3.6), encoded by RHTO_03890. Included by getModelFromHomology
- oleoyl-CoA + oxygen -> hydrogen peroxide + trans-2,cis-9-octadecadienoyl-CoA in the peroxisome. acyl-CoA oxidase (oleoyl-CoA) (EC 1.3.3.6), encoded by RHTO_03890. Included by getModelFromHomology
- CoA + acetoacetyl-CoA -> 2 acetyl-CoA in the peroxisome. acetyl-CoA C-acyltransferase (acetyl-CoA) (EC 2.3.1.16), encoded by RHTO_00300 or RHTO_02848 or RHTO_07118. Included by getModelFromHomology
- CoA + 3-oxohexanoyl-CoA -> acetyl-CoA + butanoyl-CoA in the peroxisome. acetyl-CoA C-acyltransferase (butanoyl-CoA) (EC 2.3.1.16), encoded by RHTO_00300 or RHTO_02848 or RHTO_07118. Included by getModelFromHomology
- oxygen + butanoyl-CoA -> hydrogen peroxide + but-2-enoyl-CoA in the peroxisome. acyl-CoA oxidase (butanoyl-CoA) (EC 1.3.3.6), encoded by RHTO_03890. Included by getModelFromHomology
- CoA + 3-oxooctanoyl-CoA -> acetyl-CoA + hexanoyl-CoA in the peroxisome. acetyl-CoA C-acyltransferase (hexanoyl-CoA) (EC 2.3.1.16), encoded by RHTO_00300 or RHTO_02848 or RHTO_07118. Included by getModelFromHomology
- oxygen + hexanoyl-CoA -> hydrogen peroxide + trans-hex-2-enoyl-CoA in the peroxisome. acyl-CoA oxidase (hexanoyl-CoA) (EC 1.3.3.6), encoded by RHTO_03890. Included by getModelFromHomology
- CoA + 3-oxoicosanoyl-CoA -> acetyl-CoA + stearoyl-CoA in the peroxisome. acetyl-CoA C-acyltransferase (stearoyl-CoA) (EC 2.3.1.16), encoded by RHTO_00300 or RHTO_02848 or RHTO_07118. Included by getModelFromHomology
- oxygen + stearoyl-CoA -> hydrogen peroxide + trans-octadec-2-enoyl-CoA in the peroxisome. acyl-CoA oxidase (octadecanoyl-CoA) (EC 1.3.3.6), encoded by RHTO_03890. Included by getModelFromHomology
- CoA + 3-oxodocosanoyl-CoA -> acetyl-CoA + icosanoyl-CoA in the peroxisome. acetyl-CoA C-acyltransferase (icosanoyl-CoA) (EC 2.3.1.16), encoded by RHTO_00300 or RHTO_02848 or RHTO_07118. Included by getModelFromHomology
- oxygen + icosanoyl-CoA -> hydrogen peroxide + trans-icos-2-enoyl-CoA in the peroxisome. acyl-CoA oxidase (icosanoyl-CoA) (EC 1.3.3.6), encoded by RHTO_03890. Included by getModelFromHomology
- CoA + 3-oxotetracosanoyl-CoA -> acetyl-CoA + docosanoyl-CoA in the peroxisome. acetyl-CoA C-acyltransferase (docosanoyl-CoA) (EC 2.3.1.16), encoded by RHTO_00300 or RHTO_02848 or RHTO_07118. Included by getModelFromHomology
- oxygen + docosanoyl-CoA -> hydrogen peroxide + trans-docos-2-enoyl-CoA in the peroxisome. acyl-CoA oxidase (docosanoyl-CoA) (EC 1.3.3.6), encoded by RHTO_03890. Included by getModelFromHomology
- CoA + 3-oxo-cis-hexadec-9-enoyl-CoA -> acetyl-CoA + cis-tetradec-7-enoyl-CoA in the peroxisome. acetyl-CoA C-acyltransferase (cis-tetradec-7-enoyl-CoA) (EC 2.3.1.16), encoded by RHTO_00300 or RHTO_02848 or RHTO_07118. Included by getModelFromHomology
- oxygen + cis-tetradec-7-enoyl-CoA -> hydrogen peroxide + trans-2,cis-7-tetradecadienoyl-CoA in the peroxisome. acyl-CoA oxidase (cis-tetradec-7-enoyl-CoA) (EC 1.3.3.6), encoded by RHTO_03890. Included by getModelFromHomology
- CoA + 3-oxo-cis-tetradec-7-enoyl-CoA -> acetyl-CoA + cis-dodec-5-enoyl-CoA in the peroxisome. acetyl-CoA C-acyltransferase (cis-dodec-5-enoyl-CoA) (EC 2.3.1.16), encoded by RHTO_00300 or RHTO_02848 or RHTO_07118. Included by getModelFromHomology
- oxygen + cis-dodec-5-enoyl-CoA -> hydrogen peroxide + trans-2,cis-5-dodecadienoyl-CoA in the peroxisome. acyl-CoA oxidase (cis-dodec-5-enoyl-CoA) (EC 1.3.3.6), encoded by RHTO_03890. Included by getModelFromHomology
- CoA + 3-oxo-cis-dodec-5-enoyl-CoA -> acetyl-CoA + cis-dec-3-enoyl-CoA in the peroxisome. acetyl-CoA C-acyltransferase (cis-dec-3-enoyl-CoA) (EC 2.3.1.16), encoded by RHTO_00300 or RHTO_02848 or RHTO_07118. Included by getModelFromHomology
- CoA + 3-oxo-cis-octadec-9-enoyl-CoA -> acetyl-CoA + cis-hexadec-7-enoyl-CoA in the peroxisome. acetyl-CoA C-acyltransferase (cis-hexadec-7-enoyl-CoA) (EC 2.3.1.16), encoded by RHTO_00300 or RHTO_02848 or RHTO_07118. Included by getModelFromHomology
- oxygen + cis-hexadec-7-enoyl-CoA -> hydrogen peroxide + trans-2,cis-7-hexadecadienoyl-CoA in the peroxisome. acyl-CoA oxidase (cis-hexadec-7-enoyl-CoA) (EC 1.3.3.6), encoded by RHTO_03890. Included by getModelFromHomology
- CoA + 3-oxo-cis-hexadec-7-enoyl-CoA -> acetyl-CoA + cis-tetradec-5-enoyl-CoA in the peroxisome. acetyl-CoA C-acyltransferase (cis-tetradec-5-enoyl-CoA) (EC 2.3.1.16), encoded by RHTO_00300 or RHTO_02848 or RHTO_07118. Included by getModelFromHomology
- oxygen + cis-tetradec-5-enoyl-CoA -> hydrogen peroxide + trans-2,cis-5-tetradecadienoyl-CoA in the peroxisome. acyl-CoA oxidase (cis-tetradec-5-enoyl-CoA) (EC 1.3.3.6), encoded by RHTO_03890. Included by getModelFromHomology
- CoA + 3-oxo-cis-tetradec-5-enoyl-CoA -> acetyl-CoA + cis-dodec-3-enoyl-CoA in the peroxisome. acetyl-CoA C-acyltransferase (cis-dodec-3-enoyl-CoA) (EC 2.3.1.16), encoded by RHTO_00300 or RHTO_02848 or RHTO_07118. Included by getModelFromHomology

Subsystem: Fatty acid metabolism